1393034.3 (emmamglass/ProbioticsAndWomensHealth): Phenylalanine metabolism
Organism: Atopobium deltae
6 reactions and 7 genes.
The model file names no subsystems; reactions are grouped by the subsystem or pathway that their identifiers have in BiGG, VMH, KEGG or MetaCyc, so a group may be only a fragment of its pathway.
Identifiers like aqd:D1816_09125 are KEGG genes, often of other species, which seem to stand in for this genome's matching genes.

1. trans-Cinnamate,NADH:oxygen oxidoreductase (2,3-hydroxylating) (rxn04598_c), EC 1.14.12.19
   O2 + (E)-Cinnamate + NADH + H+ => cis-3-(3-Carboxyethenyl)-3,5-cyclohexadiene-1,2-diol + NAD  (cytosol)
   Genes: aqd:D1816_09125

2. 3-phenylpropanoate,NADH:oxygen oxidoreductase (2,3-hydroxylating) (rxn04597_c), EC 1.14.12.19
   Phenylpropanoate + NADH + O2 + H+ => cis-3-(3-carboxyethyl)-3,5-cyclohexadiene-1,2-diol + NAD  (cytosol)
   Genes: aqd:D1816_09125

3. Phenylalanine Transaminase (rxn38254_c), EC 2.6.1.1, 2.6.1.5, 2.6.1.57
   L-Glutamate + Phenylpyruvate <=> 2-Oxoglutarate + L-Phenylalanine  (cytosol)
   Genes: mdv:C5Q96_00430 or pcat:Pcatena_15420

4. 2-phenylacetamide amidohydrolase (rxn32389_c), EC 3.5.1.4
   2-Phenylacetamide + H2O + H+ <=> NH3 + PACT  (cytosol)
   Genes: lagg:B0E33_10030

5. Phenylacetate-Coa Ligase (rxn30045_c), EC 6.2.1.30
   PACT + ATP + CoA => Phenylacetyl-CoA + PPi + AMP + 2 H+  (cytosol)
   Genes: dalk:DSCA_28400 or dba:Dbac_1405

6. Acetaldehyde Dehydrogenase (Acetylating) (rxn32711_c), EC 1.2.1.10
   NAD + CoA + Acetaldehyde <=> NADH + Acetyl-CoA + H+  (cytosol)
   Genes: apv:Apar_0629

Genes: aqd:D1816_09125, dalk:DSCA_28400, dba:Dbac_1405, mdv:C5Q96_00430, pcat:Pcatena_15420, lagg:B0E33_10030, apv:Apar_0629